Nucleotide interconversion in Ruminococcaceae nov ERR1022449
Subsystem of AGORA2 Ruminococcaceae nov ERR1022449, a genome-scale metabolic model of Ruminococcaceae nov ERR1022449, version 2.01. It holds 33 reactions and 21 genes.

- Adenine + Water + proton → Hypoxanthine + Ammonium in the cytosol. adenine deaminase (EC 3.5.4.2), encoded by ERR1022449.contigs.RAST.CDS.2553.
- AMP + ATP ⇌ 2 ADP in the cytosol. Adenylate Kinase (EC 2.7.4.3), encoded by ERR1022449.contigs.RAST.CDS.2213.
- ADPribose + Water → AMP + 2 proton + alpha-D-Ribose 5-phosphate in the cytosol. ADPribose Diphosphatase (EC 3.6.1.13), encoded by ERR1022449.contigs.RAST.CDS.2956.
- L-aspartate + GTP + IMP → N6-(1,2-Dicarboxyethyl)-AMP + GDP + 2 proton + hydrogenphosphate in the cytosol. Adenylosuccinate Synthase (EC 6.3.4.4), encoded by ERR1022449.contigs.RAST.CDS.1915.
- Water + adenosine 3,5-bismonophosphate(4-) → AMP + hydrogenphosphate in the cytosol. 3, 5-Bisphosphate Nucleotidase (EC 3.1.3.7, 3.1.3.97), no gene assigned.
- Cytidine + ITP(3-) → CMP + proton + IDP(3-) in the cytosol. ITPcytidine 5-phosphotransferase (EC 2.7.4.14), encoded by ERR1022449.contigs.RAST.CDS.2876 or ERR1022449.contigs.RAST.CDS.758 or ERR1022449.contigs.RAST.CDS.2238.
- ATP + CMP ⇌ ADP + CDP in the cytosol. Cytidylate Kinase (CMP) (EC 2.7.4.14, 2.7.4.25), encoded by ERR1022449.contigs.RAST.CDS.2238 or ERR1022449.contigs.RAST.CDS.2876 or ERR1022449.contigs.RAST.CDS.758.
- ATP + CDP ⇌ ADP + CTP in the cytosol. Nucleoside-Diphosphate Kinase (ATP:CDP) (EC 2.7.4.6), no gene assigned.
- CTP + Reduced thioredoxin → dCTP + Water + Oxidized thioredoxin in the cytosol. ribonucleoside-triphosphate reductase (CTP) (EC 1.17.4.2), encoded by ERR1022449.contigs.RAST.CDS.2782 or ERR1022449.contigs.RAST.CDS.128 or ERR1022449.contigs.RAST.CDS.1021 or ERR1022449.contigs.RAST.CDS.2948 or ERR1022449.contigs.RAST.CDS.2781.
- ATP + dCMP ⇌ ADP + dCDP in the cytosol. Cytidylate Kinase (dCMP) (EC 2.7.4.13, 2.7.4.14, 2.7.4.25), encoded by ERR1022449.contigs.RAST.CDS.2238 or ERR1022449.contigs.RAST.CDS.758 or ERR1022449.contigs.RAST.CDS.2876.
- ATP + dGMP ⇌ ADP + dGDP in the cytosol. Deoxyguanylate Kinase (dGMP:ATP) (EC 2.7.4.12, 2.7.4.13, 2.7.4.8), encoded by ERR1022449.contigs.RAST.CDS.2852.
- ATP + dTMP → ADP + dTDP in the cytosol. DTMP Kinase (EC 2.7.4.12, 2.7.4.13, 2.7.4.9), encoded by ERR1022449.contigs.RAST.CDS.2628.
- ATP + dTDP ⇌ ADP + dTTP in the cytosol. Nucleoside-Diphosphate Kinase (ATP:dTDP) (EC 2.7.4.6), no gene assigned.
- Water + IMP + Nicotinamide adenine dinucleotide → proton + Nicotinamide adenine dinucleotide - reduced + Xanthosine 5-phosphate in the cytosol. IMP Dehydrogenase (EC 1.1.1.205), encoded by ERR1022449.contigs.RAST.CDS.2142.
- ATP + L-glutamine + Water + Xanthosine 5-phosphate → AMP + L-glutamate + GMP + 2 proton + Diphosphate in the cytosol. GMP Synthase (EC 6.3.5.2), encoded by ERR1022449.contigs.RAST.CDS.498.
- ATP + GMP ⇌ ADP + GDP in the cytosol. Guanylate Kinase (GMP:ATP) (EC 2.7.4.8), encoded by ERR1022449.contigs.RAST.CDS.2852.
- dATP + GMP ⇌ dADP + GDP in the cytosol. guanylate kinase (GMPdATP) (EC 2.7.4.8), encoded by ERR1022449.contigs.RAST.CDS.2852.
- ATP + dAMP(2-) ⇌ ADP + dADP in the cytosol. ATP:AMP Phosphotransferase Ec:2.7.4.11, encoded by ERR1022449.contigs.RAST.CDS.2213.
- GMP + Water → Guanosine + hydrogenphosphate in the cytosol. 5-Nucleotidase (GMP) (EC 3.1.3.5), encoded by ERR1022449.contigs.RAST.CDS.2539.
- Water + Xanthosine 5-phosphate → hydrogenphosphate + xanthosine in the cytosol. 5-Nucleotidase (XMP) (EC 3.1.3.5), encoded by ERR1022449.contigs.RAST.CDS.2539.
- ATP + GDP ⇌ ADP + GTP in the cytosol. Nucleoside-Diphosphate Kinase (ATP:GDP) (EC 2.7.4.6), no gene assigned.
- ATP + UDP ⇌ ADP + UTP in the cytosol. Nucleoside-Diphosphate Kinase (ATP:UDP) (EC 2.7.4.6), no gene assigned.
- ATP + Ammonium + UTP → ADP + CTP + 2 proton + hydrogenphosphate in the cytosol. CTP Synthase (NH3) (EC 6.3.4.2), encoded by ERR1022449.contigs.RAST.CDS.984.
- Reduced thioredoxin + UTP → dUTP + Water + Oxidized thioredoxin in the cytosol. ribonucleoside-triphosphate reductase (UTP) (EC 1.17.4.2), encoded by ERR1022449.contigs.RAST.CDS.2782 or ERR1022449.contigs.RAST.CDS.2948 or ERR1022449.contigs.RAST.CDS.2781 or ERR1022449.contigs.RAST.CDS.128 or ERR1022449.contigs.RAST.CDS.1021.
- dAMP(2-) + Water → 2-deoxyadenosine + hydrogenphosphate in the cytosol. 5-Nucleotidase (dAMP) (EC 3.1.3.5, 3.1.3.89), encoded by ERR1022449.contigs.RAST.CDS.2539.
- AMP + Water → Adenosine + hydrogenphosphate in the cytosol. 5-Nucleotidase (AMP) (EC 3.1.3.5), encoded by ERR1022449.contigs.RAST.CDS.2539.
- dGMP + Water → Deoxyguanosine + hydrogenphosphate in the cytosol. 5-Nucleotidase (dGMP) (EC 3.1.3.5, 3.1.3.89), encoded by ERR1022449.contigs.RAST.CDS.2539.
- ATP + Reduced thioredoxin → dATP + Water + Oxidized thioredoxin in the cytosol. ribonucleoside-triphosphate reductase (ATP) (EC 1.17.4.2), encoded by ERR1022449.contigs.RAST.CDS.2782 or ERR1022449.contigs.RAST.CDS.2781 or ERR1022449.contigs.RAST.CDS.2948 or ERR1022449.contigs.RAST.CDS.128 or ERR1022449.contigs.RAST.CDS.1021.
- GTP + Reduced thioredoxin → dGTP + Water + Oxidized thioredoxin in the cytosol. ribonucleoside-triphosphate reductase (GTP) (EC 1.17.4.2), encoded by ERR1022449.contigs.RAST.CDS.2948 or ERR1022449.contigs.RAST.CDS.2781 or ERR1022449.contigs.RAST.CDS.1021 or ERR1022449.contigs.RAST.CDS.128 or ERR1022449.contigs.RAST.CDS.2782.
- dGTP + Water → Deoxyguanosine + triphosphate(5-) in the cytosol. Nucleoside triphosphate tripolyhydrolase (EC 3.1.5.1), encoded by ERR1022449.contigs.RAST.CDS.3079.
- AMP + triphosphate(5-) ⇌ ADP + Diphosphate in the cytosol. adenylate kinase (Inorganic triphosphate) (EC 2.7.4.3), encoded by ERR1022449.contigs.RAST.CDS.2213.
- ATP + proton + sulfate → 5-adenylyl sulfate(2-) + Diphosphate in the cytosol. Sulfate Adenylyltransferase (EC 2.7.7.4), encoded by ERR1022449.contigs.RAST.CDS.1452 or ERR1022449.contigs.RAST.CDS.1453.
- ATP + UMP → ADP + UDP in the cytosol. uridylate kinase (UMP) (EC 2.7.4.22), no gene assigned.

Genes: ERR1022449.contigs.RAST.CDS.2553, ERR1022449.contigs.RAST.CDS.2213, ERR1022449.contigs.RAST.CDS.2956, ERR1022449.contigs.RAST.CDS.1915, ERR1022449.contigs.RAST.CDS.984, ERR1022449.contigs.RAST.CDS.2876, ERR1022449.contigs.RAST.CDS.758, ERR1022449.contigs.RAST.CDS.2238, ERR1022449.contigs.RAST.CDS.2852, ERR1022449.contigs.RAST.CDS.2628, ERR1022449.contigs.RAST.CDS.498, ERR1022449.contigs.RAST.CDS.2142, ERR1022449.contigs.RAST.CDS.2539, ERR1022449.contigs.RAST.CDS.3079, ERR1022449.contigs.RAST.CDS.2782, ERR1022449.contigs.RAST.CDS.2781, ERR1022449.contigs.RAST.CDS.2948, ERR1022449.contigs.RAST.CDS.128, ERR1022449.contigs.RAST.CDS.1021, ERR1022449.contigs.RAST.CDS.1452, ERR1022449.contigs.RAST.CDS.1453